AGORA2 Helicobacter pylori HP260ASii: Drug metabolism
Organism: Helicobacter pylori HP260ASii
4 reactions and 2 genes.
Reactions are grouped by the subsystem they have in other AGORA2 strains.

1. Chloramphenicol Microbiota nitroreduction
   Chloramphenicol + H+ + NADPH <=> H2O + NADP+ + Nitrosochloramphenicol  (cytoplasm)
   Genes: 1159078.3.186.peg or 1159078.3.187.peg

2. Cytochrome Cbb3 oxidase (Ubiquinol), periplasmatic
   4 H+ [cytoplasm] + 0.5 O2 [cytoplasm] + Ubiquinol-8 [cytoplasm] => H2O [cytoplasm] + 4 H+ [periplasm] + Ubiquinone-8 [cytoplasm]

3. Clonazepam Microbiota nitroreduction
   Clonazepam + 3 H+ + 3 NADPH <=> 7-Aminoclonazepam + 2 H2O + 3 NADP+  (cytoplasm)
   Genes: 1159078.3.186.peg or 1159078.3.187.peg

4. Nitrazepam Microbiota nitroreduction
   3 H+ + 3 NADPH + Nitrazepam, Benzalin, Neozepam <=> 7-Amino Nitrozepam + 2 H2O + 3 NADP+  (cytoplasm)
   Genes: 1159078.3.186.peg or 1159078.3.187.peg